Streptomycin biosynthesis in Lacticaseibacillus rhamnosus
Subsystem of Lactobacillus rhamnosus strain 389_LRHA (Tjmoutinho/Lactobacillus), a genome-scale metabolic model of Lacticaseibacillus rhamnosus. It holds 8 reactions and 17 genes.
The model file names no subsystems; reactions are grouped by the subsystem or pathway that their identifiers have in BiGG, VMH, KEGG or MetaCyc, so a group may be only a fragment of its pathway.

reaction | equation | compartment | EC | gene rule | PMID
dTTP:alpha-D-glucose-1-phosphate thymidylyltransferase | Glucose-1-phosphate + TTP <-> PPi + dTDPglucose | cytosol | 2.7.7.24 | 47715__SBML_DOTgSBML_DOT__peg_._531 | -
dTDPglucose 4,6-hydro-lyase | dTDPglucose -> H2O + dTDP-4-oxo-6-deoxy-D-glucose | cytosol | 4.2.1.46 | 47715__SBML_DOTgSBML_DOT__peg_._1237 or 47715__SBML_DOTgSBML_DOT__peg_._1853 or 47715__SBML_DOTgSBML_DOT__peg_._2924 or 47715__SBML_DOTgSBML_DOT__peg_._3589 or 47715__SBML_DOTgSBML_DOT__peg_._3590 or 47715__SBML_DOTgSBML_DOT__peg_._4651 | -
dTDP-4-dehydro-6-deoxy-D-glucose 3,5-epimerase | dTDP-4-oxo-6-deoxy-D-glucose <-> dTDP-4-oxo-L-rhamnose | cytosol | 5.1.3.13 | 47715__SBML_DOTgSBML_DOT__peg_._530 | -
dTDP-6-deoxy-L-mannose:NADP+ 4-oxidoreductase | NADP + dTDP-rhamnose <-> NADPH + H+ + dTDP-4-oxo-L-rhamnose | cytosol | 1.1.1.133 | 47715__SBML_DOTgSBML_DOT__peg_._4677 or 47715__SBML_DOTgSBML_DOT__peg_._4677 | -
1D-myo-Inositol 3-phosphate phosphohydrolase | H2O + Inositol 3-phosphate -> Phosphate + L-Inositol | cytosol | 3.1.3.25 | 47715__SBML_DOTgSBML_DOT__peg_._178 or 47715__SBML_DOTgSBML_DOT__peg_._4535 | -
myo-Inositol:NAD+ 2-oxidoreductase | NAD + L-Inositol <-> NADH + H+ + 2-Inosose | cytosol | 1.1.1.18 | 47715__SBML_DOTgSBML_DOT__peg_._3970 or 47715__SBML_DOTgSBML_DOT__peg_._787 | -
ATP:streptomycin 6-phosphotransferase | ATP + Streptomycin <-> ADP + Streptomycin 6-phosphate | cytosol | 2.7.1.72 | 47715__SBML_DOTgSBML_DOT__peg_._2054 or 47715__SBML_DOTgSBML_DOT__peg_._4448 | -
ATP:D-glucose 6-phosphotransferase | ATP + D-Glucose <-> ADP + H+ + D-glucose-6-phosphate | cytosol | 2.7.1.1, 2.7.1.2 | 47715__SBML_DOTgSBML_DOT__peg_._4686 or 47715__SBML_DOTgSBML_DOT__peg_._898 | -